Calvin-Benson-Bassham cycle in an organism or community that the file does not name
Subsystem of Rectum.out.p_ctg.gfa.seq.fa.len.circular.fa.090 (ParkinsonLab/ChickenGIT_modeling), a genome-scale metabolic model of an organism or community that the file does not name. It holds 23 reactions and 6 genes.

1. D-Fructose-1,6-bisphosphate 1-phosphohydrolase (rxn00549_c0), EC 3.1.3.11
   H2O + D-fructose-1,6-bisphosphate -> Phosphate + D-fructose-6-phosphate  (cytosol)
   Genes: Rectum_out_p_ctg_gfa_seq_fa_len_circular_966843_968744

2. D-Fructose 6-phosphate:D-glyceraldehyde-3-phosphate glycolaldehyde transferase (rxn00785_c0), EC 2.2.1.1
   D-fructose-6-phosphate + Glyceraldehyde3-phosphate <-> D-Xylulose5-phosphate + D-Erythrose4-phosphate  (cytosol)
   Genes: Rectum_out_p_ctg_gfa_seq_fa_len_circular_1153259_1151490

3. D-Ribulose-5-phosphate 3-epimerase (rxn01116_c0), EC 5.1.3.1
   D-Ribulose5-phosphate <-> D-Xylulose5-phosphate  (cytosol)

4. Sedoheptulose-7-phosphate:D-glyceraldehyde-3-phosphate glycolaldehyde transferase (rxn01200_c0), EC 2.2.1.1
   Glyceraldehyde3-phosphate + Sedoheptulose7-phosphate <-> ribose-5-phosphate + D-Xylulose5-phosphate  (cytosol)
   Genes: Rectum_out_p_ctg_gfa_seq_fa_len_circular_1153259_1151490

5. D-ribose-5-phosphate aldose-ketose-isomerase (rxn00777_c0), EC 5.3.1.6
   ribose-5-phosphate <-> D-Ribulose5-phosphate  (cytosol)

6. D-ribose-5-phosphate aldose-ketose-isomerase (rxn15114_c0), EC 5.3.1.6
   alpha-D-Ribose 5-phosphate <-> D-Ribulose5-phosphate  (cytosol)

7. sedoheptulose-7-phosphate:D-glyceraldehyde-3-phosphate glycolaldehydetransferase (rxn04443_c0), EC 2.2.1.1
   ribose-5-phosphate + Aminofructose 6-phosphate <-> Sedoheptulose7-phosphate + Iminoerythrose 4-phosphate  (cytosol)
   Genes: Rectum_out_p_ctg_gfa_seq_fa_len_circular_1153259_1151490

8. D-Sedoheptulose-7-phosphate:thiamin diphosphate glycolaldehydetransferase (rxn04678_c0), EC 2.2.1.1
   Sedoheptulose7-phosphate + TPP <-> ribose-5-phosphate + 2-(1,2-Dihydroxyethyl)-TPP  (cytosol)
   Genes: Rectum_out_p_ctg_gfa_seq_fa_len_circular_1153259_1151490

9. D-xylulose-5-phosphate:thiamin diphosphate glycolaldehydetransferase (rxn04676_c0), EC 2.2.1.1
   D-Xylulose5-phosphate + TPP <-> Glyceraldehyde3-phosphate + 2-(1,2-Dihydroxyethyl)-TPP  (cytosol)
   Genes: Rectum_out_p_ctg_gfa_seq_fa_len_circular_1153259_1151490

10. D-glyceraldehyde-3-phosphate aldose-ketose-isomerase (rxn00747_c0), EC 5.3.1.1
   Glyceraldehyde3-phosphate <-> Glycerone-phosphate  (cytosol)
   Genes: Rectum_out_p_ctg_gfa_seq_fa_len_circular_1269661_1268918

11. D-fructose-1,6-bisphosphate D-glyceraldehyde-3-phosphate-lyase (glycerone-phosphate-forming) (rxn00786_c0), EC 4.1.2.13, 4.1.2.7
   D-fructose-1,6-bisphosphate <-> Glycerone-phosphate + Glyceraldehyde3-phosphate  (cytosol)
   Genes: Rectum_out_p_ctg_gfa_seq_fa_len_circular_1010581_1009661

12. Sedoheptulose 1,7-bisphosphate D-glyceraldehyde-3-phosphate-lyase (rxn01334_c0), EC 4.1.2.13, 4.1.2.7
   Sedoheptulose 1,7-bisphosphate <-> Glycerone-phosphate + D-Erythrose4-phosphate  (cytosol)
   Genes: Rectum_out_p_ctg_gfa_seq_fa_len_circular_1010581_1009661

13. D-Fructose 1-phosphate D-glyceraldehyde-3-phosphate-lyase (rxn01870_c0), EC 4.1.2.13, 4.1.2.7
   D-fructose-1-phosphate <-> Glycerone-phosphate + D-Glyceraldehyde  (cytosol)
   Genes: Rectum_out_p_ctg_gfa_seq_fa_len_circular_1010581_1009661

14. beta-D-fructose-1,6-bisphosphate D-glyceraldehyde-3-phosphate-lyase (glycerone-phosphate-forming) (rxn15116_c0), EC 4.1.2.13, 4.1.2.7
   1,6-di-O-phosphonato-beta-D-fructofuranose <-> Glycerone-phosphate + Glyceraldehyde3-phosphate  (cytosol)
   Genes: Rectum_out_p_ctg_gfa_seq_fa_len_circular_1010581_1009661

15. Sedoheptulose-7-phosphate:D-glyceraldehyde-3-phosphate glycolaldehyde transferase (rxn15228_c0), EC 2.2.1.1
   Glyceraldehyde3-phosphate + Sedoheptulose7-phosphate <-> D-Xylulose5-phosphate + alpha-D-Ribose 5-phosphate  (cytosol)
   Genes: Rectum_out_p_ctg_gfa_seq_fa_len_circular_1153259_1151490

16. beta-D-Fructose 6-phosphate:D-glyceraldehyde-3-phosphate glycolaldehyde transferase (rxn15271_c0), EC 2.2.1.1
   Glyceraldehyde3-phosphate + 6-O-phosphonato-beta-D-fructofuranose <-> D-Xylulose5-phosphate + D-Erythrose4-phosphate  (cytosol)
   Genes: Rectum_out_p_ctg_gfa_seq_fa_len_circular_1153259_1151490

17. sedoheptulose-7-phosphate:D-glyceraldehyde-3-phosphate glycolaldehydetransferase (rxn15630_c0), EC 2.2.1.1
   Aminofructose 6-phosphate + alpha-D-Ribose 5-phosphate <-> Sedoheptulose7-phosphate + Iminoerythrose 4-phosphate  (cytosol)
   Genes: Rectum_out_p_ctg_gfa_seq_fa_len_circular_1153259_1151490

18. D-Sedoheptulose-7-phosphate:thiamin diphosphate glycolaldehydetransferase (rxn15640_c0), EC 2.2.1.1
   Sedoheptulose7-phosphate + TPP <-> 2-(1,2-Dihydroxyethyl)-TPP + alpha-D-Ribose 5-phosphate  (cytosol)
   Genes: Rectum_out_p_ctg_gfa_seq_fa_len_circular_1153259_1151490

19. ATP:3-phospho-D-glycerate 1-phosphotransferase (rxn01100_c0), EC 2.7.2.3
   ATP + 3-Phosphoglycerate <-> ADP + 1,3-Bisphospho-D-glycerate  (cytosol)
   Genes: Rectum_out_p_ctg_gfa_seq_fa_len_circular_1270989_1269754

20. D-Glyceraldehyde-3-phosphate:NADP+ oxidoreductase(phosphorylating) (rxn00782_c0), EC 1.2.1.13
   H+ + NADPH + 1,3-Bisphospho-D-glycerate -> Phosphate + NADP + Glyceraldehyde3-phosphate  (cytosol)
   Genes: Rectum_out_p_ctg_gfa_seq_fa_len_circular_1272360_1271362

21. beta-D-Fructose 1,6-bisphosphate 1-phosphohydrolase (rxn15494_c0), EC 3.1.3.11
   H2O + 1,6-di-O-phosphonato-beta-D-fructofuranose -> Phosphate + 6-O-phosphonato-beta-D-fructofuranose  (cytosol)
   Genes: Rectum_out_p_ctg_gfa_seq_fa_len_circular_966843_968744

22. Fructose-bisphosphatase (rxn33589_c0), EC 3.1.3.11
   H2O + 1,6-di-O-phosphonato-beta-D-fructofuranose -> Phosphate + D-fructose-6-phosphate  (cytosol)
   Genes: Rectum_out_p_ctg_gfa_seq_fa_len_circular_966843_968744

23. Ribulose Phosphate 3 Epimerase (rxn33862_c0), EC 5.1.3.1
   L-ribulose-5-phosphate <-> L-Xylulose 5-phosphate  (cytosol)